HOT1A3_2OrMore_gapfill_model_SEED_model (wosnat/HOT1A3-model): genome-scale metabolic model of an organism or community that the file does not name
File HOT1A3_2OrMore_gapfill.model.sbml in the GitHub repository wosnat/HOT1A3-model.

The model has 1617 reactions, 1676 metabolites and 759 genes. Metabolites by compartment: cytosol_0 1568, extracellular_0 108.
The model file names no subsystems; reactions are grouped by the subsystem or pathway that their identifiers have in BiGG, VMH, KEGG or MetaCyc, so a group may be only a fragment of its pathway.

Subsystems (reactions, genes):
- Reactions with no subsystem: 389, 188
- Purine metabolism: 82, 70
- Pyrimidine metabolism: 68, 35
- Exchange and demand reactions: 57, 0
- Transport: 53, 10
- Fatty acid biosynthesis: 36, 18
- Arginine and proline metabolism: 30, 25
- Glycine, serine and threonine metabolism: 27, 27
- Porphyrin and chlorophyll metabolism: 26, 19
- Cysteine and methionine metabolism: 26, 23
- Glycolysis / Gluconeogenesis: 23, 30
- Valine, leucine and isoleucine degradation: 23, 20
- Alanine, aspartate and glutamate metabolism: 23, 25
- Pentose phosphate pathway: 21, 16
- Fatty acid elongation: 20, 11
- Ubiquinone and other terpenoid-quinone biosynthesis: 20, 18
- Galactose metabolism: 19, 9
- Metabolism of xenobiotics by cytochrome P450: 19, 7
- Lipopolysaccharide biosynthesis: 19, 13
- Aminoacyl-tRNA biosynthesis: 18, 20
- Phenylalanine, tyrosine and tryptophan biosynthesis: 18, 17
- Valine, leucine and isoleucine biosynthesis: 17, 11
- Histidine metabolism: 16, 16
- Folate biosynthesis: 15, 14
- Pantothenate and CoA biosynthesis: 15, 15
- Lysine biosynthesis: 15, 12
- Citrate cycle (TCA cycle): 14, 19
- One carbon pool by folate: 14, 8
- Fatty Acid Degradation: 13, 17
- Pyruvate metabolism: 13, 18
- Nicotinate and nicotinamide metabolism: 13, 15
- Starch and sucrose metabolism: 13, 12
- Amino sugar and nucleotide sugar metabolism: 13, 14
- Terpenoid backbone biosynthesis: 13, 10
- Pentose and glucuronate interconversions: 12, 9
- Thiamine metabolism: 12, 8
- Glutathione metabolism: 11, 18
- Vitamin B6 metabolism: 11, 8
- Riboflavin metabolism: 10, 7
- Glyoxylate and dicarboxylate metabolism: 10, 17
- Propanoate metabolism: 10, 12
- Phenylalanine metabolism: 10, 16
- Drug metabolism - other enzymes: 10, 8
- Chlorocyclohexane and chlorobenzene degradation: 10, 4
- superpathway of phospholipid biosynthesis I (bacteria): 10, 8
- Fructose and mannose metabolism: 9, 10
- Tryptophan metabolism: 8, 11
- Glucosinolate biosynthesis: 8, 2
- Nitrogen metabolism: 7, 6
- Streptomycin biosynthesis: 7, 7
- Peptidoglycan biosynthesis: 7, 6
- Geraniol degradation: 7, 8
- Biotin metabolism: 7, 5
- Methane metabolism: 6, 5
- Glycerophospholipid metabolism: 6, 5
- beta-Alanine metabolism: 6, 9
- Chloroalkane and chloroalkene degradation: 6, 6
- biotin biosynthesis I: 6, 5
- molybdenum cofactor biosynthesis: 6, 7
- palmitoleate biosynthesis I (from (5Z)-dodec-5-enoate): 6, 4
- Lysine degradation: 5, 4
- Glycerolipid metabolism: 5, 7
- Sulfur metabolism: 5, 7
- Tyrosine metabolism: 5, 6
- Benzoate degradation: 5, 6
- Aminobenzoate degradation: 5, 5
- superpathway of fatty acid biosynthesis II (plant): 5, 3
- superpathway of chorismate metabolism: 5, 5
- Carbon fixation in photosynthetic organisms: 4, 4
- Drug metabolism - cytochrome P450: 4, 7
- Arachidonic acid metabolism: 4, 6
- Cyanoamino acid metabolism: 4, 4
- anhydromuropeptides recycling II: 4, 6
- Taurine and hypotaurine metabolism: 3, 5
- Sphingolipid metabolism: 3, 2
- Phenylpropanoid biosynthesis: 3, 4
- Inositol phosphate metabolism: 3, 2
- alpha-Linolenic acid metabolism: 3, 3
- D-Alanine metabolism: 3, 3
- Nitrotoluene degradation: 3, 2
- D-Glutamine and D-glutamate metabolism: 3, 3
- Ether lipid metabolism: 3, 3
- Synthesis and degradation of ketone bodies: 3, 4
- fatty acid elongation -- saturated: 3, 3
- glycine biosynthesis II: 3, 3
- glycerol-3-phosphate to cytochrome bo oxidase electron transfer: 2, 1
- aerobic respiration I (cytochrome c): 2, 3
- Limonene and pinene degradation: 2, 3
- Fluorobenzoate degradation: 2, 1
- Selenocompound metabolism: 2, 4
- Biosynthesis of unsaturated fatty acids: 2, 3
- Glycosphingolipid biosynthesis - ganglio series: 2, 3
- Penicillin and cephalosporin biosynthesis: 2, 3
- Butirosin and neomycin biosynthesis: 2, 2
- D-Arginine and D-ornithine metabolism: 2, 1
- superpathway of fatty acid biosynthesis initiation (E. coli): 2, 2
- Naphthalene degradation: 2, 3
- adenosylcobalamin biosynthesis II (aerobic): 2, 3
- long-chain fatty acid activation: 2, 3
- superpathway of pyridoxal 5'-phosphate biosynthesis and salvage: 2, 2
- superpathway of unsaturated fatty acids biosynthesis (E. coli): 2, 3
- 2-methylcitrate cycle II: 2, 2
- ubiquinol-9 biosynthesis (prokaryotic): 2, 3
- ubiquinol-7 biosynthesis (prokaryotic): 2, 3
- ubiquinol-10 biosynthesis (prokaryotic): 2, 3
- Lipid A-core biosynthesis (E. coli K-12): 2, 0
- ATP biosynthesis: 1, 10
- superpathway of cytosolic glycolysis (plants), pyruvate dehydrogenase and TCA cycle: 1, 3
- sedoheptulose bisphosphate bypass: 1, 1
- pentose phosphate pathway (oxidative branch) I: 1, 1
- superpathway of (Kdo)2-lipid A biosynthesis: 1, 1
- (aminomethyl)phosphonate degradation: 1, 1
- tetrahydromonapterin biosynthesis: 1, 1
- fatty acid salvage: 1, 1
- Butanoate metabolism: 1, 1
- C5-Branched dibasic acid metabolism: 1, 2
- octane oxidation: 1, 1
- arachidonate metabolites biosynthesis: 1, 1
- Carbon fixation pathways in prokaryotes: 1, 1
- ketogluconate metabolism: 1, 2
- superoxide radicals degradation: 1, 3
- unsaturated, even numbered fatty acid beta-oxidation: 1, 1
- NAD de novo biosynthesis IV (anaerobic): 1, 1
- superpathway of branched chain amino acid biosynthesis: 1, 1
- UREA CYCLE: 1, 2
- NAD de novo biosynthesis II (from tryptophan): 1, 1
- rubber biosynthesis: 1, 1
- alliin metabolism: 1, 1
- colanic acid building blocks biosynthesis: 1, 1
- formaldehyde oxidation II (glutathione-dependent): 1, 1
- heterolactic fermentation: 1, 1
- Steroid biosynthesis: 1, 1
- superpathway of seleno-compound metabolism: 1, 2
- lactose degradation II: 1, 1
- pyrroloquinoline quinone biosynthesis: 1, 1
- enterobacterial common antigen biosynthesis: 1, 1
- Biosynthesis of ansamycins: 1, 1
- Retinol metabolism: 1, 3
- Lipoic acid metabolism: 1, 1
- Caprolactam degradation: 1, 1
- Styrene degradation: 1, 2
- Ethylbenzene degradation: 1, 3
- superpathway of histidine, purine, and pyrimidine biosynthesis: 1, 1
- ppGpp biosynthesis: 1, 2
- beta-alanine biosynthesis II: 1, 2
- sorbitol biosynthesis II: 1, 1
- thiamine diphosphate biosynthesis I (E. coli): 1, 1
- thiazole biosynthesis II (aerobic bacteria): 1, 1
- bis(guanylyl molybdenum cofactor) biosynthesis: 1, 1
- L-lysine degradation VII: 1, 0
- thiazole biosynthesis I (facultative anaerobic bacteria): 1, 1
- guanylyl molybdenum cofactor biosynthesis: 1, 1
- pyruvate fermentation to acetate and lactate I: 1, 3
- superpathway of hexuronide and hexuronate degradation: 1, 1
- mixed acid fermentation: 1, 1
- 3-hydroxypropanoate cycle: 1, 1
- superpathway of L-methionine biosynthesis (by sulfhydrylation): 1, 1
- superpathway of ubiquinol-6 biosynthesis (eukaryotic): 1, 1
- menaquinol-4 biosynthesis I: 1, 1
- menaquinol-6 biosynthesis: 1, 1
- menaquinol-10 biosynthesis: 1, 1
- methylerythritol phosphate pathway I: 1, 1
- lipoate biosynthesis and incorporation III (Bacillus): 1, 1
- manganese oxidation II: 1, 1
- diethylphosphate degradation: 1, 1
- iron reduction and absorption: 1, 0

Biomass reaction GramNegativeBiomass auto biomass: 0.00280616 Cl- + 0.00280616 Fe2+ + 0.00280616 Menaquinone 8 + 0.0472019 L-Tryptophan + 0.00280616 K+ + Protein biosynthesis + 0.00280616 FMN + 0.427934 L-Alanine + 0.0792636 L-Histidine + 0.120677 L-Tyrosine + 0.0311453 Stearoylcardiolipin (B. subtilis) + 0.241799 L-Isoleucine + 0.0250106 core oligosaccharide lipid A + 0.0177198 dATP + 0.0143233 dCTP + 0.0250106 Bactoprenyl diphosphate + 0.00280616 Calomide + 0.0143233 dGTP + 0.352233 L-Valine + 0.0761465 L-Cysteine + DNA replication + 0.00280616 Zn2+ + 35.5403 H2O + 0.219088 L-Glutamate + 0.219088 L-Glutamine + 0.0250106 Peptidoglycan polymer (n subunits) + 40.1102 ATP + 0.00280616 10-Formyltetrahydrofolate + 0.00280616 Sulfate + 0.375389 L-Leucine + 0.179456 L-Serine + 0.00280616 Mn2+ + 0.211073 L-Threonine + 0.00280616 Heme + 0.00280616 FAD + 0.00280616 Pyridoxal phosphate + 0.0311453 phosphatidylethanolamine dioctadecanoyl + 0.135407 GTP + 0.0841036 CTP + 0.00280616 Cu2+ + 0.246697 L-Arginine + 0.00280616 Spermidine + 0.00280616 NAD + 0.0311453 Phosphatidylglycerol dioctadecanoyl + 0.00280616 Putrescine + 0.154519 L-Phenylalanine + 0.00280616 NADP + 0.00280616 Co2+ + 0.00280616 CoA + 0.127801 L-Methionine + 0.00280616 TPP + 0.00280616 UDP-N-acetylglucosamine + 0.00280616 BIOT + 0.184355 L-Proline + RNA transcription + 0.00280616 Mg + 0.285438 L-Lysine + 0.0177198 TTP + 0.0908319 UTP + 0.00280616 Ca2+ + 0.00280616 Tetrahydrofolate + 0.00280616 ACP + 0.50987 Glycine + 0.00280616 GSH + 0.00280616 5-Methyltetrahydrofolate + 0.00280616 Riboflavin + 0.00280616 2-Demethylmenaquinone 8 + 0.00280616 Siroheme + 0.00280616 fe3 + 0.00280616 Ubiquinone-8 + 0.200831 L-Asparagine + 0.00280616 S-Adenosyl-L-methionine + 0.200831 L-Aspartate => 0.484604 PPi + 40 ADP + 0.00280616 Dimethylbenzimidazole + 0.00280616 Cobinamide + 39.9972 Phosphate + 0.0250106 Peptidoglycan polymer (n-1 subunits) + 40 H+ + 0.00280616 apo-ACP + Biomass